16bestgem Ectocarpus sp7: Reactions with no subsystem (part 4 of 10)
Organism: Ectocarpus
1069 reactions and 4196 genes.

304. beta-aspartyl dipeptidase (3.4.19.5-RXN)
   a [peptide] with N-terminal β aspartate + H2O => L-aspartate + a peptide  (cytosol)
   Genes: Ec_27_003980_1

305. rhomboid protease (3.4.21.105-RXN)
   H2O + type-1 transmembrane proteins => cleaved type-1 transmembrane proteins  (cytosol)
   Genes: (Ec_04_003970_1) or (Ec_03_004440_2 and Ec_03_004440_1) or (Ec_14_003290_1)

306. actase (3.4.21.7-RXN)
   a fibrin + H2O => a peptide + a peptide  (cytosol)
   Genes: (Ec_00_001900_2 and Ec_00_001900_3 and Ec_00_001900_1) or (Ec_00_001870_1) or (Ec_02_003530_1) or (Ec_12_001120_1) or (Ec_00_001890_1) or (Ec_10_003000_1) or (Ec_27_001200_1 and Ec_27_001200_2) or (Ec_00_001890_1 and Ec_00_001900_2 and Ec_00_001870_1 and Ec_00_001900_3 and Ec_00_001920_1 and Ec_00_001900_1) or (Ec_03_002200_1 and Ec_09_003640_1) or (Ec_22_000240_1) or (Ec_19_004080_1) or (Ec_07_002140_1) or (Ec_00_001890_1 and Ec_00_007410_1 and Ec_00_010740_1 and Ec_02_003530_1 and Ec_21_002670_1 and Ec_00_001900_2 and Ec_00_001870_1 and Ec_00_001900_3 and Ec_21_004020_1 and Ec_21_004010_1 and Ec_11_000640_1 and Ec_00_001920_1 and Ec_00_001900_1 and Ec_22_000240_1) or (Ec_00_001920_1) or (Ec_28_002060_1)

307. Escherichia coli leader peptidase (3.4.21.89-RXN)
   a peptide with a leader sequence + H2O => a peptide + a leader sequence  (cytosol)
   Genes: (Ec_23_003280_1) or (Ec_12_004880_1) or (Ec_12_000620_1) or (Ec_15_004630_1) or (Ec_11_005430_1 and Ec_11_005430_2) or (Ec_09_003190_1) or (Ec_12_007990_2 and Ec_12_007990_1) or (Ec_28_003060_1 and Ec_08_002060_1) or (Ec_26_003870_1)

308. aminopeptidase C (Lactococcus lactis) [4] (3.4.22.40-RXN)
   a bleomycin + H2O => a deamido-bleomycin + ammonium  (cytosol)
   Genes: Ec_18_002260_1

309. calcium-activated neutral protease II (3.4.22.53-RXN)
   a calpain-2 substrate + H2O => 2 a peptide + 2 H+  (cytosol)
   Genes: (Ec_12_002820_3 and Ec_12_002820_1) or (Ec_27_005560_1)

310. Smt3-protein conjugate proteinase (3.4.22.68-RXN)
   H2O + a small ubiquitin-like modifier (SUMO) propeptide => a mature small ubiquitin-like modifier (SUMO) peptide  (cytosol)
   Genes: (Ec_11_004050_1) or (Ec_23_003810_1 and Ec_00_003190_1) or (Ec_11_004470_1) or (Ec_19_001350_1) or (Ec_03_002010_1 and Ec_03_002010_2) or (Ec_23_000900_1) or (Ec_05_003090_1) or (Ec_14_002510_1) or (Ec_09_004060_1) or (Ec_06_009640_1) or (Ec_16_001030_1) or (Ec_04_005430_1) or (Ec_21_000270_2 and Ec_21_000270_1) or (Ec_00_009260_1) or (Ec_11_004050_1 and Ec_11_004050_3) or (Ec_02_004890_1) or (Ec_08_000400_1 and Ec_08_000400_2) or (Ec_11_001520_1) or (Ec_13_004750_1 and Ec_09_004060_1 and Ec_19_001350_1 and Ec_00_003190_1 and Ec_23_003810_1 and Ec_09_004060_2) or (Ec_13_004750_1) or (Ec_06_009640_1 and Ec_06_009860_1) or (Ec_06_009860_1)

311. chymosin (3.4.23.4-RXN)
   H2O + a chymosin substrate => 2 a peptide + 2 H+  (cytosol)
   Genes: (Ec_00_009120_1) or (Ec_14_006250_1) or (Ec_14_006250_1 and Ec_00_009120_1)

312. Achromobacter iophagus collagenase (3.4.24.3-RXN)
   H2O + a collagen => 2 a peptide + 2 H+  (cytosol)
   Genes: Ec_12_006290_3 and Ec_12_006290_1

313. IDE (3.4.24.56-RXN)
   an insulysin substrate + H2O => 2 a peptide + 2 H+  (cytosol)
   Genes: (Ec_08_002760_1) or (Ec_15_002480_1) or (Ec_26_004080_1) or (Ec_00_000440_1) or (Ec_06_008100_2 and Ec_06_008100_1) or (Ec_09_004790_1) or (Ec_14_002310_1) or (Ec_08_002760_1 and Ec_09_004790_1 and Ec_00_000440_1) or (Ec_09_004790_1 and Ec_00_000440_1) or (Ec_15_002500_1) or (Ec_15_002040_1) or (Ec_15_002040_2)

314. MPP (3.4.24.64-RXN)
   H2O + a mitochondrial preprotein including a mitochondrial targeting sequence => an MPP-processed mitochondrial protein + a peptide  (cytosol)
   Genes: (Ec_07_006910_1 and Ec_07_006910_3 and Ec_07_006910_2) or (Ec_06_009110_1) or (Ec_25_003020_1) or (Ec_03_002330_1) or (Ec_12_002540_1) or (Ec_22_000070_1) or (Ec_28_000950_1) or (Ec_22_000070_1 and Ec_12_002540_1) or (Ec_20_003010_1)

315. MIP (3.4.24.59-RXN)
   an MPP-processed mitochondrial protein + H2O => an octapeptide + a fully-processed mitochondrial protein  (cytosol)
   Genes: (Ec_27_003960_1) or (Ec_28_002150_1)

316. ECE-1 (3.4.24.71-RXN)
   H2O + big endothelin => endothelin 1 + a peptide  (cytosol)
   Genes: (Ec_01_011050_1) or (Ec_10_000720_1)

317. N-formyl-L-methionylaminoacyl-tRNA amidohydrolase (3.5.1.27-RXN)
   H2O + an N-formyl-L-methionylaminoacyl-tRNA => a L-methionylaminoacyl-tRNA + formate  (cytosol)
   Genes: Ec_24_001990_1

318. Formyl-L-methionyl peptide amidohydrolase (3.5.1.88-RXN)
   a [protein] N-terminal-formyl-L-methionine + H2O => an N-terminal L-methionyl-[protein] + formate  (cytosol)
   Genes: Ec_24_001990_1

319. 3.5.5.1-RXN
   a nitrile + 2 H2O => a carboxylate + ammonium  (cytosol)
   Genes: (Ec_26_000350_1) or (Ec_01_002370_1)

320. P1,P4-Bis(5'-nucleosyl)-tetraphosphate nucleotidohydrolase (3.6.1.17-RXN)
   P1,P4-bis(5'-guanosyl) tetraphosphate + H2O => GMP + GTP + 2 H+  (cytosol)
   Genes: Ec_14_006280_1

321. DIPP (3.6.1.52-RXN)
   H2O + a pyrophosphate-containing inositol phosphate => phosphate + a myo-inositol-polyphosphate  (cytosol)
   Genes: (Ec_18_002330_1) or (Ec_19_003790_1 and Ec_19_003790_3) or (Ec_19_003790_1) or (Ec_13_000320_1)

322. ATP phosphohydrolase (phospholipid-flipping) (3.6.3.1-RXN)
   a phospholipid [extracellular] + ATP [cytosol] + H2O [cytosol] => a phospholipid [cytosol] + ADP [cytosol] + phosphate [cytosol] + H+ [cytosol]
   Genes: (Ec_02_001010_1) or (Ec_26_000010_1) or (Ec_07_004830_2 and Ec_07_004830_1 and Ec_07_004830_3) or (Ec_01_011940_1 and Ec_01_011940_2) or (Ec_25_003160_1) or (Ec_23_003180_1) or (Ec_10_001840_1) or (Ec_10_004170_3 and Ec_10_004170_2 and Ec_10_004170_4) or (Ec_01_011940_1) or (Ec_27_001110_7 and Ec_27_001110_4 and Ec_27_001110_3 and Ec_27_001110_5) or (Ec_10_004170_3 and Ec_10_004170_1 and Ec_10_004170_2 and Ec_10_004170_4) or (Ec_27_001110_1 and Ec_27_001110_7 and Ec_27_001110_3 and Ec_27_001110_4 and Ec_27_001110_5 and Ec_27_001110_2) or (Ec_25_003160_1 and Ec_27_001110_1 and Ec_27_001110_7 and Ec_27_001110_3 and Ec_27_001110_4 and Ec_27_001110_5 and Ec_27_001110_2 and Ec_02_001010_1) or (Ec_27_001110_1 and Ec_27_001110_2) or (Ec_24_002740_1 and Ec_24_002740_2) or (Ec_14_004290_1) or (Ec_10_004170_1) or (Ec_27_001110_6) or (Ec_00_002770_1) or (Ec_25_003180_1) or (Ec_10_000420_1) or (Ec_07_004830_1) or (Ec_02_001010_1 and Ec_25_003160_1)

323. Potassium ABC transporter (3.6.3.10-RXN)
   H2O [cytosol] + K+ [extracellular] + ATP [cytosol] + H+ [cytosol] => ADP [cytosol] + phosphate [cytosol] + H+ [cytosol] + K+ [cytosol]
   Genes: (Ec_17_000330_2 and Ec_17_000330_3 and Ec_17_000330_1) or (Ec_06_007680_1) or (Ec_06_002750_1) or (Ec_16_001780_2)

324. Dipeptide transport via ABC system (ala-asp) (3.6.3.23-RXN)
   an oligopeptide [extracellular] + H2O [cytosol] + ATP [cytosol] => an oligopeptide [cytosol] + phosphate [cytosol] + ADP [cytosol] + H+ [cytosol]
   Genes: Ec_23_002050_1

325. 68000-M signalpeptide hydrolase (3.4.21.83-RXN)
   an oligopeptide + H2O => 2 a peptide  (cytosol)
   Genes: (Ec_05_005410_1) or (Ec_20_003520_1 and Ec_20_003520_2) or (Ec_14_001130_2 and Ec_14_001130_1)

326. 68000-M signalpeptide hydrolase (3.4.24.70-RXN)
   H2O + an oligopeptide => 2 a peptide  (cytosol)
   Genes: (Ec_26_006180_2 and Ec_26_006180_1) or (Ec_20_002090_2 and Ec_20_002090_3 and Ec_20_002090_1) or (Ec_20_002090_4)

327. ATP phosphohydrolase (polyamine-importing) (3.6.3.31-RXN)
   a polyamine [extracellular] + H2O [cytosol] + ATP [cytosol] => a polyamine [cytosol] + phosphate [cytosol] + ADP [cytosol] + H+ [cytosol]
   Genes: Ec_07_006520_1

328. ABC-type manganese transporter (3.6.3.35-RXN)
   ATP [cytosol] + H2O [cytosol] + Mn2+ [extracellular] => ADP [cytosol] + phosphate [cytosol] + H+ [cytosol] + Mn2+ [cytosol]
   Genes: (Ec_07_002540_1 and Ec_07_002540_2) or (Ec_07_005880_1)

329. ABC-type guanine transporter (3.6.3.37-RXN)
   guanine [cytosol] + H2O [cytosol] + ATP [cytosol] => ADP [cytosol] + guanine [extracellular] + phosphate [cytosol] + H+ [cytosol]
   Genes: (Ec_09_004270_1) or (Ec_09_004270_1 and Ec_16_003110_1 and Ec_16_003110_2)

330. ATP phosphohydrolase (peptide-exporting) (3.6.3.43-RXN)
   an antigen peptide [cytosol] + H2O [cytosol] + ATP [cytosol] => an antigen peptide [extracellular] + phosphate [cytosol] + ADP [cytosol] + H+ [cytosol]
   Genes: (Ec_24_001900_1) or (Ec_23_002050_1) or (Ec_26_001640_1)

331. Puromycin efflux  via ABC system (3.6.3.44-RXN)
   a xenobiotic [cytosol] + H2O [cytosol] + ATP [cytosol] => ADP [cytosol] + phosphate [cytosol] + a xenobiotic [extracellular]
   Genes: (Ec_24_004170_1) or (Ec_27_005230_1 and Ec_27_005230_2) or (Ec_24_004130_3 and Ec_24_004140_2 and Ec_24_004130_1 and Ec_24_004140_1) or (Ec_08_001720_1 and Ec_08_001720_3) or (Ec_27_003190_1) or (Ec_24_004170_1 and Ec_24_004130_1 and Ec_24_004140_2 and Ec_24_004140_1 and Ec_24_004130_3)

332. P-type proton-exporting transporter (3.6.3.6-RXN)
   H+ [cytosol] + ATP [cytosol] + H2O [cytosol] => 2 H+ [extracellular] + ADP [cytosol] + phosphate [cytosol]
   Genes: (Ec_22_002820_1) or (Ec_11_003120_1) or (Ec_06_010400_1) or (Ec_27_005790_1) or (Ec_06_004310_1) or (Ec_12_001030_1) or (Ec_01_008180_3 and Ec_01_008180_1 and Ec_01_008180_2) or (Ec_15_000900_1) or (Ec_15_000900_1 and Ec_22_002820_1) or (Ec_07_006840_1) or (Ec_06_002750_1) or (Ec_14_006660_1)

333. ATP phosphohydrolase (Na+/K+-exchanging) (3.6.3.9-RXN)
   2 K+ [extracellular] + 3 Na+ [cytosol] + H2O [cytosol] + ATP [cytosol] => phosphate [cytosol] + ADP [cytosol] + H+ [cytosol] + 2 K+ [cytosol] + 3 Na+ [extracellular]
   Genes: (Ec_06_007680_1) or (Ec_17_000330_2 and Ec_17_000330_3 and Ec_17_000330_1) or (Ec_06_007670_1)

334. microtubule severing ATPase (3.6.4.3-RXN)
   a microtubule + ATP + H2O => an α/β tubulin heterodimer + ADP + phosphate + H+  (cytosol)
   Genes: (Ec_10_000710_1 and Ec_10_000710_2) or (Ec_24_004440_1) or (Ec_17_001190_1) or (Ec_08_001420_1) or (Ec_01_001750_1) or (Ec_08_002630_1)

335. 4-Nitrophenyl phosphate phosphohydrolase (4-NITROPHENYLPHOSPHATASE-RXN)
   4-nitrophenyl phosphate + H2O => 4-nitrophenol + phosphate + H+  (cytosol)
   Genes: Ec_12_008080_1

336. D-dopachrome carboxy-lyase (4.1.1.84-RXN)
   D-dopachrome + H+ => 5,6-dihydroxyindole + CO2  (cytosol)
   Genes: Ec_17_000510_1

337. 1-Aminocyclopropane-1-carboxylate endolyase (deaminating) (4.1.99.4-RXN)
   1-aminocyclopropane-1-carboxylate + H2O => ammonium + 2-oxobutanoate  (cytosol)
   Genes: Ec_20_002800_1

338. Protein disulfide isomerase (5.3.4.1-RXN)
   a protein with incorrect disulfide bonds => a protein with correct disulfide bonds  (cytosol)
   Genes: (Ec_12_008580_1) or (Ec_27_005140_1 and Ec_27_005140_2) or (Ec_19_003170_1) or (Ec_04_003900_1) or (Ec_21_004890_1 and Ec_06_004520_1) or (Ec_01_011580_2 and Ec_01_011580_1) or (Ec_14_000800_1) or (Ec_14_006830_1) or (Ec_02_004210_1) or (Ec_27_005660_1) or (Ec_16_004640_1) or (Ec_16_002760_1) or (Ec_15_003070_1) or (Ec_14_006970_1) or (Ec_02_004220_1) or (Ec_25_000310_2 and Ec_25_000310_1) or (Ec_11_001670_1) or (Ec_00_002040_1) or (Ec_10_000470_1) or (Ec_02_004220_1 and Ec_00_000670_1) or (Ec_09_001660_1) or (Ec_05_001990_1) or (Ec_06_004520_1) or (Ec_08_006690_1) or (Ec_21_004890_1) or (Ec_01_004880_1) or (Ec_19_003370_2 and Ec_19_003370_1) or (Ec_26_003600_2 and Ec_26_003600_1) or (Ec_00_000670_1)

339. DNA topoisomerase (ATP-hydrolysing) (5.99.1.3-RXN)
   a double stranded DNA + ATP => a negatively supercoiled DNA + ADP + phosphate  (cytosol)
   Genes: (Ec_12_007190_1) or (Ec_08_001460_1) or (Ec_24_003570_1) or (Ec_03_001530_1) or (Ec_08_003340_1) or (Ec_25_000040_1) or (Ec_09_003480_1) or (Ec_12_007130_2 and Ec_12_007130_1 and Ec_12_007130_3 and Ec_12_007130_4) or (Ec_12_007130_4 and Ec_12_007130_2 and Ec_12_007130_1 and Ec_12_007130_3 and Ec_12_007190_1) or (Ec_15_001600_1) or (Ec_23_001820_1) or (Ec_08_001210_2) or (Ec_01_011310_1) or (Ec_01_011310_1 and Ec_08_001210_2) or (Ec_01_011320_1)

340. DNA topoisomerase type I (single strand cut, ATP-independent) (5.99.1.2-RXN)
   a negatively supercoiled DNA => a relaxed DNA  (cytosol)
   Genes: (Ec_12_007190_1) or (Ec_03_003260_1) or (Ec_12_007130_2 and Ec_12_007130_1 and Ec_12_007130_3 and Ec_12_007130_4) or (Ec_03_001530_1) or (Ec_12_007130_4 and Ec_12_007130_2 and Ec_12_007130_1 and Ec_12_007130_3 and Ec_12_007190_1) or (Ec_08_003340_1) or (Ec_24_003570_1) or (Ec_25_000040_1) or (Ec_08_001460_1) or (Ec_09_003480_1) or (Ec_23_001820_1) or (Ec_24_003550_1) or (Ec_26_004350_1 and Ec_26_004350_2)

341. TTL (6.3.2.25-RXN)
   ATP + detyrosinated α-tubulin + L-tyrosine => tyrosinated α-tubulin + ADP + phosphate + H+  (cytosol)
   Genes: (Ec_01_007560_1 and Ec_18_002200_1) or (Ec_14_002870_1) or (Ec_26_006110_3 and Ec_26_006110_2 and Ec_26_006110_1) or (Ec_18_003990_1) or (Ec_19_003290_1)

342. Asn-tRNAAsn:L-glutamine amido-ligase (ADP-forming) (6.3.5.6-RXN)
   L-glutamine + an L-aspartyl-[tRNAAsn] + ATP + H2O => H+ + L-glutamate + an L-asparaginyl-[tRNAAsn] + phosphate + ADP  (cytosol)
   Genes: (Ec_19_001400_1 and Ec_19_001160_1) or (Ec_17_003970_1) or (Ec_27_003540_1) or (Ec_02_005910_1) or (Ec_27_003560_1) or (Ec_21_006080_1) or (Ec_19_001400_1 and Ec_19_001160_1 and Ec_21_006080_1) or (Ec_19_001400_1) or (Ec_19_001120_1) or (Ec_17_003970_1 and Ec_02_005910_1) or (Ec_21_001810_1) or (Ec_27_006760_1) or (Ec_19_001160_1)

343. L-asparaginyl-tRNAasn hydrolase (RXN-12460)
   an L-asparaginyl-[tRNAAsn] + H2O => L-asparagine + tRNAAsn + H+  (cytosol)
   Genes: (Ec_20_004060_1) or (Ec_07_007720_1) or (Ec_19_000730_1) or (Ec_26_001700_2 and Ec_26_001700_1) or (Ec_07_007410_2 and Ec_07_007410_3 and Ec_07_007410_1) or (Ec_07_007410_2 and Ec_07_007410_3 and Ec_07_007410_1 and Ec_07_007430_1) or (Ec_06_001180_1) or (Ec_26_001990_1)

344. 6.3.5.7-RXN
   L-glutamine + an L-glutamyl-[tRNAGln] + ATP + H2O => ADP + L-glutamate + an L-glutaminyl-[tRNAGln] + phosphate + H+  (cytosol)
   Genes: (Ec_19_001400_1) or (Ec_19_001120_1) or (Ec_17_003970_1) or (Ec_02_005910_1) or (Ec_21_006080_1) or (Ec_19_001400_1 and Ec_19_001160_1) or (Ec_27_003560_1) or (Ec_27_003540_1) or (Ec_19_001400_1 and Ec_19_001160_1 and Ec_21_006080_1) or (Ec_17_003970_1 and Ec_02_005910_1) or (Ec_21_001810_1) or (Ec_27_006760_1) or (Ec_19_001160_1)

345. Spermidine-ABC transport (ABC-24-RXN)
   ATP [cytosol] + spermidine [extracellular] + H2O [cytosol] => ADP [cytosol] + phosphate [cytosol] + spermidine [cytosol] + H+ [cytosol]
   Genes: Ec_07_006520_1

346. [eIF5A-precursor]-lysine:spermidine 4-aminobutyltransferase (propane-1,3-diamine-forming) (2.5.1.46-RXN)
   spermidine + an [eIF5A-precursor]-lysine => an [eIF5A-precursor]-deoxyhypusine + propane-1,3-diamine + H+  (cytosol)
   Genes: Ec_27_002000_1

347. ACL5 (RXN-11190)
   S-adenosyl 3-(methylsulfanyl)propylamine + spermidine => S-methyl-5'-thioadenosine + thermospermine + H+  (cytosol)
   Genes: Ec_04_002790_1

348. Putrescine-ABC transport (ABC-25-RXN)
   ATP [cytosol] + putrescine [extracellular] + H2O [cytosol] => ADP [cytosol] + phosphate [cytosol] + putrescine [cytosol] + H+ [cytosol]
   Genes: Ec_07_006520_1

349. Thiosulfate-ABC transport (ABC-7-RXN)
   ATP [cytosol] + thiosulfate [extracellular] + H2O [cytosol] => ADP [cytosol] + phosphate [cytosol] + thiosulfate [cytosol] + H+ [cytosol]
   Genes: Ec_07_006520_1

350. Sulfate-ABC transport (ABC-70-RXN)
   ATP [cytosol] + sulfate [extracellular] + H2O [cytosol] => ADP [cytosol] + sulfate [cytosol] + phosphate [cytosol] + H+ [cytosol]
   Genes: Ec_07_006520_1

351. N-acylpeptide hydrolase (ACYLAMINOACYL-PEPTIDASE-RXN)
   an N-acylated peptide + H2O => an N-acylated amino acid + a peptide  (cytosol)
   Genes: Ec_01_000240_1

352. acylglycerone-phosphate reductase (ACYLGLYCERONE-PHOSPHATE-REDUCTASE-RXN)
   1-palmitoylglycerone 3-phosphate + NADPH + H+ => 1-palmitoyl-sn-glycerol 3-phosphate + NADP+  (cytosol)
   Genes: Ec_14_001330_1

353. 3-acylpyruvate acylhydrolase (ACYLPYRUVATE-HYDROLASE-RXN)
   a 3-acylpyruvate + H2O => H+ + a carboxylate + pyruvate  (cytosol)
   Genes: Ec_15_004170_1

354. ATP pyrophosphate-lyase (cyclizing) (ADENYLATECYC-RXN)
   ATP => cyclic-AMP + diphosphate  (cytosol)
   Genes: (Ec_12_001130_1) or (Ec_05_004700_1 and Ec_05_004700_2) or (Ec_12_001750_1) or (Ec_23_003180_1) or (Ec_01_001480_1 and Ec_07_007230_3 and Ec_01_001480_2) or (Ec_12_001630_1 and Ec_12_001750_2) or (Ec_10_005510_1) or (Ec_10_005500_1) or (Ec_10_001840_1) or (Ec_26_001020_1 and Ec_26_001020_2) or (Ec_12_001750_2) or (Ec_10_000090_1) or (Ec_00_010900_1) or (Ec_05_004700_1) or (Ec_10_000420_1) or (Ec_00_001180_1 and Ec_00_001180_3) or (Ec_12_001750_1 and Ec_12_001630_1 and Ec_12_001750_2 and Ec_12_001640_1) or (Ec_00_011470_2 and Ec_26_001020_1 and Ec_00_011470_1 and Ec_00_010900_1 and Ec_26_001020_2) or (Ec_10_005520_1) or (Ec_00_002690_1) or (Ec_26_001020_1 and Ec_00_011470_1 and Ec_00_011470_2 and Ec_26_001020_2) or (Ec_09_003650_1)

355. Adenosine 3',5'-phosphate 5'-nucleotidohydrolase (RXN0-5038)
   cyclic-AMP + H2O => H+ + AMP  (cytosol)
   Genes: (Ec_20_000300_1) or (Ec_28_003520_1) or (Ec_00_004330_1) or (Ec_12_001640_1) or (Ec_00_004330_1 and Ec_00_004330_2) or (Ec_20_000300_1 and Ec_28_003520_1) or (Ec_20_002540_1) or (Ec_02_003910_1) or (Ec_09_001160_2 and Ec_09_001160_1) or (Ec_00_004330_2) or (Ec_27_003740_1) or (Ec_14_005010_1 and Ec_14_005050_1) or (Ec_02_000320_1)

356. adenylylsulfatase (ADENYLYLSULFATASE-RXN)
   adenosine 5'-phosphosulfate + H2O => 2 H+ + sulfate + AMP  (cytosol)
   Genes: (Ec_14_005450_1) or (Ec_16_003610_1 and Ec_06_006830_1) or (Ec_13_003020_1 and Ec_00_001530_1 and Ec_sdr_f_000120_1 and Ec_13_003010_1) or (Ec_00_001530_1) or (Ec_13_003020_1) or (Ec_13_003010_1) or (Ec_sdr_f_000120_1) or (Ec_23_000310_1) or (Ec_16_003610_1)

357. ADP-sugar diphosphatase (ADPSUGPPHOSPHAT-RXN)
   an ADP-sugar + H2O => AMP + an α-D-aldose 1-phosphate + 2 H+  (cytosol)
   Genes: (Ec_03_003600_1) or (Ec_16_003020_1)

358. ACID-PHOSPHATASE-RXN (ALKAPHOSPHA-RXN)
   a phosphate monoester + H2O => an alcohol + phosphate  (cytosol)
   Genes: (Ec_13_002540_1) or (Ec_07_001570_1 and Ec_07_001440_1) or (Ec_01_007880_1) or (Ec_12_008080_1 and Ec_15_002020_1) or (Ec_14_005730_1 and Ec_14_005730_2) or (Ec_07_001440_1) or (Ec_23_002720_1) or (Ec_14_005730_1) or (Ec_01_007130_1)

359. Acylamide amidohydrolase AmiE (AMIDASE-RXN)
   a monocarboxylic acid amide + H2O => a monocarboxylate + ammonium  (cytosol)
   Genes: (Ec_26_006630_1) or (Ec_14_004690_1) or (Ec_12_007530_1)

360. Aliphatic-amine oxidase (AMINEOXID-RXN)
   an aliphatic amine + H2O + dioxygen => an aldehyde + ammonium + hydrogen peroxide  (cytosol)
   Genes: (Ec_15_002920_1 and Ec_15_002910_2 and Ec_15_002910_1) or (Ec_01_006700_1) or (Ec_18_000380_1) or (Ec_06_010760_1) or (Ec_10_005120_1) or (Ec_15_002920_1) or (Ec_15_002910_2 and Ec_15_002910_1)

361. Acylase I (AMINOACYLASE-RXN)
   an N-acylated aliphatic-L-amino acid + H2O => a carboxylate + an aliphatic L-amino acid  (cytosol)
   Genes: (Ec_07_001420_1) or (Ec_14_002670_1)

362. N-substituted aminoacyl transfer RNA hydrolase (AMINOCYL-TRNA-HYDROLASE-RXN)
   H2O + an N-modified aminoacyl-[tRNA] => an N-modified amino acid + H+ + an uncharged tRNA  (cytosol)
   Genes: (Ec_07_007410_2 and Ec_07_007410_3 and Ec_07_007410_1 and Ec_07_007430_1) or (Ec_20_004060_1) or (Ec_26_001990_1) or (Ec_26_001700_2 and Ec_26_001700_1) or (Ec_07_007720_1) or (Ec_19_000730_1) or (Ec_07_007410_2 and Ec_07_007410_3 and Ec_07_007410_1) or (Ec_06_001180_1)

363. adenosine-diphosphatase (APYRASE-RXN)
   ATP + 2 H2O => AMP + 2 phosphate + 2 H+  (cytosol)
   Genes: (Ec_02_001970_1) or (Ec_18_003080_1 and Ec_18_003080_2 and Ec_18_003080_3) or (Ec_10_003360_1) or (Ec_18_003080_1)

364. A-esterase (ARYLESTERASE-RXN)
   a phenyl acetate + H2O => a phenol + acetate + H+  (cytosol)
   Genes: Ec_00_009940_1 and Ec_14_004550_1

365. 4-methylumbelliferyl sulfatase (ARYLSULFAT-RXN)
   an aryl sulfate + H2O => H+ + a phenol + sulfate  (cytosol)
   Genes: (Ec_03_005320_1) or (Ec_12_005210_2 and Ec_12_000310_1 and Ec_12_005210_1) or (Ec_26_004450_1) or (Ec_12_002050_1) or (Ec_03_005250_1 and Ec_03_005250_3 and Ec_06_009450_1 and Ec_03_005310_1) or (Ec_07_007630_1) or (Ec_16_001950_2 and Ec_06_009170_2) or (Ec_03_005320_1 and Ec_12_005210_1 and Ec_12_005210_2 and Ec_12_000310_1 and Ec_03_005200_1 and Ec_26_004450_1)

366. ADP:ATP adenylyltransferase (ATP-ADENYLYLTRANSFERASE-RXN)
   H+ + ATP + ADP <=> phosphate + P1,P4-bis(5'-adenosyl) tetraphosphate  (cytosol)
   Genes: (Ec_07_002120_3 and Ec_07_002120_1 and Ec_07_002120_2) or (Ec_01_005790_1)

367. P1,P4-Bis(5'-nucleosyl)-tetraphosphate nucleotidebisphosphohydrolase (3.6.1.41-RXN)
   H2O + P1,P4-bis(5'-adenosyl) tetraphosphate => 2 H+ + 2 ADP  (cytosol)
   Genes: (Ec_25_000820_1 and Ec_25_000830_1) or (Ec_16_000830_1) or (Ec_25_000820_1) or (Ec_16_000830_1 and Ec_25_000820_1 and Ec_25_000830_1)

368. ampicillinase (BETA-LACTAMASE-RXN)
   a β-lactam + H2O => a substituted β-amino acid + H+  (cytosol)
   Genes: Ec_12_000970_1 and Ec_12_000970_2

369. biotinidase (BIOTINIDASE-RXN)
   biotin amide + H2O => biotin + ammonium  (cytosol)
   Genes: Ec_17_002180_1

370. biotin-[propionyl-CoA-carboxylase (ATP-hydrolysing)] ligase (6.3.4.10-RXN)
   ATP + biotin + apo-[propionyl-CoA:carbon-dioxide ligase (ADP-forming)] => AMP + diphosphate + [propionyl-CoA:carbon-dioxide ligase (ADP-forming)]  (cytosol)
   Genes: Ec_15_002720_1

371. Biotin:apo-[3-methylcrotonoyl-CoA:carbon-dioxide ligase (6.3.4.11-RXN)
   a [3-methylcrotonoyl-CoA-carboxylase]-L-lysine + biotin + ATP => a [methylcrotonoyl-CoA carboxylase]-biotin-N6-L-lysine + diphosphate + AMP + H+  (cytosol)
   Genes: Ec_15_002720_1

372. biotin-[methylmalonyl-CoA-carboxyltransferase] ligase (6.3.4.9-RXN)
   an apo-[methylmalonyl-CoA:pyruvate carboxytransferase] + biotin + ATP => a holo-[methylmalonyl-CoA:pyruvate carboxytransferase] + diphosphate + AMP  (cytosol)
   Genes: Ec_15_002720_1

373. bis(5'-adenosyl)-triphosphatase (BIS5-ADENOSYL-TRIPHOSPHATASE-RXN)
   P1,P3-bis(5'-adenosyl) triphosphate + H2O => 2 H+ + AMP + ADP  (cytosol)
   Genes: Ec_26_000350_1

374. ATP:cobinamide Cobeta-adenosyltransferase (BTUR2-RXN)
   2 ATP + 2 cob(II)inamide + a [reduced flavoprotein] => 2 adenosylcobinamide + 2 triphosphate + an [oxidized flavoprotein] + 2 H+  (cytosol)
   Genes: Ec_06_010830_1

375. ALR3 (CARBONYL-REDUCTASE-NADPH-RXN)
   a secondary alcohol + NADP+ <=> a ketone + NADPH + H+  (cytosol)
   Genes: (Ec_14_003000_1 and Ec_14_003010_1 and Ec_14_002990_1 and Ec_14_003030_1) or (Ec_07_005600_1) or (Ec_03_002930_1) or (Ec_18_004070_2 and Ec_18_004080_1 and Ec_18_004070_1) or (Ec_14_003030_1) or (Ec_14_002990_1 and Ec_14_003010_1) or (Ec_18_004080_1) or (Ec_18_004070_2 and Ec_18_004070_1) or (Ec_27_004280_1) or (Ec_14_003000_1 and Ec_14_003030_1 and Ec_03_002930_1 and Ec_14_003010_1 and Ec_14_002990_1) or (Ec_14_003000_1) or (Ec_14_003000_1 and Ec_14_003030_1)

376. B-esterase (CARBOXYLESTERASE-RXN)
   H2O + a carboxylic ester => an alcohol + a carboxylate + H+  (cytosol)
   Genes: (Ec_08_003360_2 and Ec_08_003360_1) or (Ec_12_006850_1)

377. Octanoyl-CoA:L-carnitine O-octanoyltransferase (CARNITINE-O-OCTANOYLTRANSFERASE-RXN)
   octanoyl-CoA + L-carnitine => O-octanoyl-L-carnitine + CoA  (cytosol)
   Genes: (Ec_05_006740_1) or (Ec_21_006150_1)

378. Palmitoyl-CoA:L-carnitine O-palmitoyltransferase (CARNITINE-O-PALMITOYLTRANSFERASE-RXN)
   palmitoyl-CoA + L-carnitine <=> O-palmitoyl-L-carnitine + CoA  (cytosol)
   Genes: (Ec_10_004440_1) or (Ec_00_001420_2 and Ec_00_001420_1) or (Ec_04_002600_1) or (Ec_19_004750_1)

379. S-Adenosyl-L-methionine:carnosine N-methyltransferase (CARNOSINE-N-METHYLTRANSFERASE-RXN)
   S-adenosyl-L-methionine + carnosine => H+ + S-adenosyl-L-homocysteine + anserine  (cytosol)
   Genes: (Ec_16_003700_1) or (Ec_06_007960_1 and Ec_06_007960_2) or (Ec_16_003700_1 and Ec_06_007960_1 and Ec_06_007960_2)

380. COMT I (CATECHOL-O-METHYLTRANSFERASE-RXN)
   S-adenosyl-L-methionine + a catechol => a guaiacol + S-adenosyl-L-homocysteine + H+  (cytosol)
   Genes: Ec_07_007190_1

381. CDPglycerol phosphoglycerohydrolase (CDP-GLYCEROL-PYROPHOSPHATASE-RXN)
   CDP-glycerol + H2O => 2 H+ + sn-glycerol 3-phosphate + CMP  (cytosol)
   Genes: Ec_15_003290_1

382. glycerol-3-phosphate dehydrogenase (ubiquinone-8) (GLYC3PDEHYDROG-RXN)
   sn-glycerol 3-phosphate + ubiquinone-8 => ubiquinol-8 + glycerone phosphate  (cytosol)
   Genes: (Ec_05_003310_2 and Ec_05_003310_4 and Ec_05_003310_3 and Ec_05_003310_1) or (Ec_10_003310_1) or (Ec_10_003470_1) or (Ec_19_004110_1 and Ec_19_004110_4 and Ec_19_004110_2 and Ec_19_004110_3) or (Ec_19_004200_1)

383. RXN-19916
   D-sedoheptulose 1-phosphate <=> glycerone phosphate + D-erythrose  (cytosol)
   Genes: (Ec_10_000880_1) or (Ec_24_003050_2 and Ec_24_003050_1) or (Ec_15_002130_1 and Ec_15_002130_2) or (Ec_14_001680_1) or (Ec_01_008040_1) or (Ec_10_004980_1) or (Ec_28_003140_1) or (Ec_24_003050_1) or (Ec_04_002810_1) or (Ec_26_000120_1 and Ec_26_000120_2) or (Ec_15_002130_1) or (Ec_15_003030_1) or (Ec_15_002130_2) or (Ec_10_004980_1 and Ec_14_001680_1) or (Ec_24_000970_1) or (Ec_26_000120_1)

384. RXN-21405
   menaquinone-9 + sn-glycerol 3-phosphate => menaquinol-9 + glycerone phosphate  (cytosol)
   Genes: (Ec_19_004200_1) or (Ec_10_003310_1) or (Ec_19_004110_1 and Ec_19_004110_4 and Ec_19_004110_2 and Ec_19_004110_3) or (Ec_05_003310_2 and Ec_05_003310_4 and Ec_05_003310_3 and Ec_05_003310_1) or (Ec_10_003470_1)

385. sn-glycerol 3-phosphate:ubiquinone oxidoreductase (RXN0-5258-Yeast)
   ubiquinone-6 + sn-glycerol 3-phosphate => ubiquinol-6 + glycerone phosphate  (cytosol)
   Genes: (Ec_10_003310_1) or (Ec_19_004200_1) or (Ec_19_004110_1 and Ec_19_004110_4 and Ec_19_004110_2 and Ec_19_004110_3) or (Ec_05_003310_2 and Ec_05_003310_4 and Ec_05_003310_3 and Ec_05_003310_1) or (Ec_10_003470_1)

386. flavanone lyase (decyclizing) (CHALCONE-ISOMERASE-RXN)
   a chalcone <=> a flavanone  (cytosol)
   Genes: (Ec_05_001880_1) or (Ec_00_005930_1) or (Ec_06_004220_1) or (Ec_06_004210_2 and Ec_06_004210_1) or (Ec_06_004230_1) or (Ec_06_004220_1 and Ec_06_004210_2 and Ec_06_004210_1)

387. BtChoEase (CHOLINESTERASE-RXN)
   an acylcholine + H2O => choline + a carboxylate + H+  (cytosol)
   Genes: (Ec_16_004110_1) or (Ec_08_003360_2 and Ec_08_003360_1)

388. Acetyl-CoA:choline O-acetyltransferase (CHOLINE-O-ACETYLTRANSFERASE-RXN)
   choline + acetyl-CoA <=> acetylcholine + CoA  (cytosol)
   Genes: Ec_21_006150_1

389. Acetylcholine aectylhydrolase (ACETYLCHOLINESTERASE-RXN)
   H2O + acetylcholine => H+ + acetate + choline  (cytosol)
   Genes: Ec_08_003360_2 and Ec_08_003360_1

390. cinnamyl-alcohol:NADP+ oxidoreductase (CINNAMYL-ALCOHOL-DEHYDROGENASE-RXN)
   NADP+ + cinnamyl alcohol <=> cinnamaldehyde + NADPH + H+  (cytosol)
   Genes: Ec_19_003080_1

391. Citrate oxaloacetate-lyase ((pro-3S)-CH2COO- -->acetate) (CITLY-RXN)
   citrate => acetate + oxaloacetate  (cytosol)
   Genes: Ec_05_004060_1

392. CoA:NAD+ oxidoreductase (COA-DISULFIDE-REDUCTASE-NADH-RXN)
   2 CoA + NADP+ <=> CoA-disulfide + NADPH + H+  (cytosol)
   Genes: Ec_28_000710_1

393. 2',3'-cyclic-nucleotide 2'-phosphodiesterase (CYCPHOSDIESTER-RXN)
   a ribonucleoside 2',3'-cyclic phosphate + H2O => a ribonucleoside 3'-phosphate + H+  (cytosol)
   Genes: Ec_15_003290_1

394. 3'-mononucleotidase (3-NUCLEOTID-RXN)
   a ribonucleoside 3'-phosphate + H2O => a ribonucleoside + phosphate  (cytosol)
   Genes: Ec_10_005870_1

395. (2S,3R)-aldose dehydrogenase (D-THREO-ALDOSE-1-DEHYDROGENASE-RXN)
   a D-threo-aldose + NAD+ <=> a (2S,3R)-aldono-1,5-lactone + NADH + H+  (cytosol)
   Genes: Ec_06_000080_1

396. D-Cysteine sulfide-lyase (deaminating) (DCYSDESULF-RXN)
   H2O + D-cysteine => hydrogen sulfide + ammonium + pyruvate  (cytosol)
   Genes: Ec_10_003020_1

397. 2,4-dienoyl-CoA reductase (NADPH) (DIENOYLCOAREDUCT-RXN)
   (2E,4Z)-deca-2,4-dienoyl-CoA + NADPH + H+ => (2E)-dec-2-enoyl-CoA + NADP+  (cytosol)
   Genes: (Ec_16_003950_1) or (Ec_19_000340_1) or (Ec_04_002180_1 and Ec_04_002110_1)

398. NG,NG-Dimethyl-L-arginine dimethylamidohydrolase (DIMETHYLARGININASE-RXN)
   H2O + Nω,Nω-dimethyl-L-arginine => dimethylamine + L-citrulline  (cytosol)
   Genes: Ec_08_004320_1

399. D-serine ammonia-lyase (DSERDEAM-RXN)
   D-serine => pyruvate + ammonium  (cytosol)
   Genes: Ec_24_004010_2 and Ec_24_004010_1 and Ec_17_002680_1

400. endopolyphosphatase (ENDOPOLYPHOSPHATASE-RXN)
   a polyphosphate + H2O <=> an oligophosphate  (cytosol)
   Genes: Ec_18_002330_1

401. FAD nucleotidohydrolase (FAD-PYROPHOSPHATASE-RXN)
   H2O + FAD <=> 2 H+ + FMN + AMP  (cytosol)
   Genes: Ec_16_000490_1

402. Riboflavin-5-phosphate phosphohydrolase (acid optimum) (RXN0-5187)
   FMN + H2O => riboflavin + phosphate  (cytosol)
   Genes: (Ec_04_004280_1) or (Ec_27_000840_1) or (Ec_04_004280_1 and Ec_10_002950_1) or (Ec_10_002950_1) or (Ec_04_001490_1)

403. reduced-riboflavin:NADP+ oxidoreductase (NADPH-DEHYDROGENASE-FLAVIN-RXN)
   2 H+ + riboflavin + NADPH => reduced riboflavin + NADP+  (cytosol)
   Genes: (Ec_19_002720_1) or (Ec_11_005820_1)

404. 3'-phosphoadenosine-5'-phosphosulfate-cerebroside sulfotransferase (GALACTOSYLCERAMIDE-SULFOTRANSFERASE-RXN)
   3'-phosphoadenylyl-sulfate + a cerebroside => a sulfatide + adenosine 3',5'-bisphosphate + H+  (cytosol)
   Genes: (Ec_23_003770_1) or (Ec_07_000620_2 and Ec_07_000620_1) or (Ec_08_002510_1) or (Ec_16_002500_1 and Ec_16_002500_2) or (Ec_10_004010_1) or (Ec_14_003510_1) or (Ec_12_003630_2 and Ec_12_003630_1) or (Ec_09_000360_1 and Ec_08_002500_1) or (Ec_11_001430_1) or (Ec_07_000620_1) or (Ec_09_000360_1) or (Ec_08_002500_1) or (Ec_12_003630_2 and Ec_12_003630_1 and Ec_08_002500_1 and Ec_08_002510_1 and Ec_09_000360_1) or (Ec_16_002500_2 and Ec_10_004010_1 and Ec_14_003510_1 and Ec_16_002500_1)

405. (5-L-glutamyl)-peptide:amino-acid 5-glutamyltransferase (GAMMA-GLUTAMYLTRANSFERASE-RXN)
   a 5-L-glutamyl-[peptide] + an amino acid => an α-(5-L-glutamyl)-amino acid + a peptide + 2 H+  (cytosol)
   Genes: Ec_21_006220_1

406. alpha-D-Glucose 6-phosphate ketol-isomerase (GLUCOSE-6-PHOSPHATE-1-EPIMERASE-RXN)
   α-D-glucose 6-phosphate <=> β-D-glucose 6-phosphate  (cytosol)
   Genes: (Ec_01_009180_1) or (Ec_05_000290_1) or (Ec_14_001520_1)

407. 1D-myo-inositol-3-phosphate lyase (isomerizing) (RXN66-579)
   β-D-glucose 6-phosphate => 1D-myo-inositol 3-monophosphate  (cytosol)
   Genes: (Ec_26_005440_1) or (Ec_06_001090_1)

408. D-Glucosyl-N-acylsphingosine glucohydrolase (GLUCOSYLCERAMIDASE-RXN)
   a β-D-glucosyl-N-acylsphingosine + H2O => a sphingosine ceramide + D-glucopyranose  (cytosol)
   Genes: Ec_04_002190_1 and Ec_04_002190_2

409. Amylomaltase (maltotetraose) (RXN-14260)
   maltopentaose + D-glucopyranose <=> maltotetraose + maltose  (cytosol)
   Genes: Ec_05_003780_1

410. Amylomaltase (maltopentaose) (RXN-14261)
   maltohexaose + D-glucopyranose <=> maltopentaose + maltose  (cytosol)
   Genes: Ec_05_003780_1

411. Maltodextrin glucosidase (maltopentaose) (RXN-14281)
   maltopentaose + H2O => maltotetraose + D-glucopyranose  (cytosol)
   Genes: (Ec_23_003200_1 and Ec_23_003200_2) or (Ec_00_001370_1 and Ec_00_001370_3 and Ec_00_001370_2) or (Ec_04_003740_1)

412. RXN-16374
   a sphingosine ceramide + dioxygen + 2 a ferrocytochrome b5 + 2 H+ => a (4E,8E)-sphinga-4,8-dienine ceramide + 2 a ferricytochrome b5 + 2 H2O  (cytosol)
   Genes: (Ec_12_006480_1) or (Ec_18_000530_1)

413. NADH 5alpha-reductase (CYTOCHROME-B5-REDUCTASE-RXN)
   NADH + 2 a ferricytochrome b5 => 2 a ferrocytochrome b5 + NAD+ + H+  (cytosol)
   Genes: (Ec_22_001440_1) or (Ec_09_002720_1) or (Ec_27_004260_1) or (Ec_07_006860_1) or (Ec_25_000490_1) or (Ec_10_005740_1) or (Ec_27_004260_1 and Ec_27_004270_1) or (Ec_27_004270_1) or (Ec_09_003180_1)

414. Cro-PG (1.14.19.5-RXN)
   an acyl-CoA + 2 a ferrocytochrome b5 + dioxygen + 2 H+ => an (11Z)-enoyl-CoA + 2 a ferricytochrome b5 + 2 H2O  (cytosol)
   Genes: (Ec_00_010200_1 and Ec_00_010200_2) or (Ec_09_000380_1) or (Ec_25_000490_1)

415. RXN-16378
   a Δ7-sterol + dioxygen + 2 a ferrocytochrome b5 + 2 H+ <=> a Δ5,7-sterol + 2 H2O + 2 a ferricytochrome b5  (cytosol)
   Genes: (Ec_11_003100_1) or (Ec_01_003780_1)

416. C-4 methylsterol oxidase (RXN-13188)
   4,4-dimethyl-5α-cholest-7-en-3β-ol + 3 dioxygen + 6 a ferrocytochrome b5 + 5 H+ => 3β-hydroxy-4β-methyl-5α-cholest-7-ene-4α-carboxylate + 6 a ferricytochrome b5 + 4 H2O  (cytosol)
   Genes: Ec_18_003140_1

417. RXN-16065
   palmitoyl-CoA + dioxygen + 2 a ferrocytochrome b5 + 2 H+ => sapienoyl-CoA + 2 H2O + 2 a ferricytochrome b5  (cytosol)
   Genes: Ec_00_010200_1 and Ec_00_010200_2

418. RXN-16111
   a [glycerolipid]-adrenate + dioxygen + 2 a ferrocytochrome b5 + 2 H+ => a [glycerolipid]-(4Z,7Z,10Z,13Z,16Z)-docosapentaenoate + 2 a ferricytochrome b5 + 2 H2O  (cytosol)
   Genes: (Ec_09_000380_1) or (Ec_00_010200_1 and Ec_00_010200_2) or (Ec_00_010200_1 and Ec_22_001490_1 and Ec_00_010200_2) or (Ec_10_001870_1)

419. RXN-16375
   a phytoceramide + dioxygen + 2 a ferrocytochrome b5 + 2 H+ => an (8Z)-4-hydroxy-sphing-8-enine-ceramide + 2 a ferricytochrome b5 + 2 H2O  (cytosol)
   Genes: Ec_18_000530_1

420. alpha-glycerol phosphatase (GLYCEROL-1-PHOSPHATASE-RXN)
   glycerol 1-phosphate + H2O => glycerol + phosphate  (cytosol)
   Genes: Ec_12_008080_1 and Ec_15_002020_1

421. Xanthosine-5'-phosphate:ammonia ligase (AMP-forming) (GMP-SYN-NH3-RXN)
   XMP + ammonia + ATP => GMP + AMP + diphosphate + H+  (cytosol)
   Genes: Ec_13_002710_1

422. guanosine-diphosphatase (GUANOSINE-DIPHOSPHATASE-RXN)
   GDP + H2O => H+ + GMP + phosphate  (cytosol)
   Genes: (Ec_02_001970_1) or (Ec_18_003080_1 and Ec_18_003080_2 and Ec_18_003080_3)

423. GTP pyrophosphate-lyase (cyclizing) (GUANYLCYC-RXN)
   GTP => cyclic-GMP + diphosphate  (cytosol)
   Genes: (Ec_23_003180_1) or (Ec_10_000420_1)

424. Guanosine 3',5'-cyclic phosphate 5'-nucleotidohydrolase (35-CYCLIC-GMP-PHOSPHODIESTERASE-RXN)
   cyclic-GMP + H2O => H+ + GMP  (cytosol)
   Genes: (Ec_20_001730_1) or (Ec_12_001640_1) or (Ec_05_005040_1 and Ec_05_005050_1) or (Ec_00_004330_1 and Ec_00_004330_2) or (Ec_05_005050_1) or (Ec_00_004330_1) or (Ec_20_002540_1) or (Ec_14_005050_1) or (Ec_02_003910_1) or (Ec_05_005040_1) or (Ec_00_004330_2)

425. ATP-dependent hexokinase (HEXOKINASE-RXN)
   a D-hexose + ATP => D-hexose 6-phosphate + ADP + H+  (cytosol)
   Genes: (Ec_02_005390_1) or (Ec_18_002990_1) or (Ec_27_005030_2 and Ec_27_005030_1) or (Ec_08_000300_1) or (Ec_20_004670_1)

426. S-Adenosyl-L-methionine:L-homocysteine S-methyltransferase (HOMOCYSTEINE-S-METHYLTRANSFERASE-RXN)
   S-adenosyl-L-methionine + L-homocysteine => L-methionine + S-adenosyl-L-homocysteine + H+  (cytosol)
   Genes: (Ec_20_002550_1) or (Ec_11_005000_2 and Ec_11_005000_3 and Ec_11_005000_1) or (Ec_11_003250_1) or (Ec_10_000380_1 and Ec_10_000390_1) or (Ec_10_000380_1) or (Ec_10_000390_1) or (Ec_10_000400_1) or (Ec_10_000380_1 and Ec_10_000390_1 and Ec_20_002550_1) or (Ec_06_000970_1)

427. cystathionine gamma-lyase (HOMOSERDEAM-RXN)
   L-homoserine => ammonium + 2-oxobutanoate  (cytosol)
   Genes: (Ec_05_006760_1) or (Ec_21_001310_1) or (Ec_21_003740_1) or (Ec_12_003100_1) or (Ec_00_002820_1 and Ec_05_006760_2) or (Ec_00_002820_1 and Ec_05_006760_1 and Ec_05_006760_2)

428. GTP:5-hydroxy-L-lysine O-phosphotransferase (HYDROXYLYSINE-KINASE-RXN)
   5-hydroxy-L-lysine + GTP <=> H+ + (5R)-5-phosphooxy-L-lysine + GDP  (cytosol)
   Genes: Ec_13_002810_1

429. dihydrolipoyllysine-residue (3-methylbutanoyl)transferase (ISOVALERYLCOA-DHLIPOAMIDE-RXN)
   3-methylbutanoyl-CoA + an [apo BCAA dehydrogenase E2 protein] N6-dihydrolipoyl-L-lysine <=> a [apo BCAA dehydrogenase E2 protein] N6-S-[3-methylbutanoyl]dihydrolipoyl-L-lysine + CoA  (cytosol)
   Genes: Ec_06_009000_1 and Ec_06_009000_3 and Ec_06_009000_2

430. ATP:kanamycin 3'-O-phosphotransferase (KANAMYCIN-KINASE-RXN)
   a kanamycin + ATP => a kanamycin 3'-phosphate + ADP + H+  (cytosol)
   Genes: (Ec_13_002810_1) or (Ec_11_005440_1)

431. 3'-phosphoadenylyl keratan sulfotransferase (KERATAN-SULFOTRANSFERASE-RXN)
   3'-phosphoadenylyl-sulfate + a keratan => adenosine 3',5'-bisphosphate + a keratan sulfate + H+  (cytosol)
   Genes: (Ec_24_001640_1) or (Ec_07_003910_1) or (Ec_16_004300_1 and Ec_24_001640_1) or (Ec_16_004300_1)